# Cardiolipin Biosynthesis CL(10:0/13:0/18:0/i-22:0) (SMP0177098, PW178790)

Organism: Homo sapiens
Category: Metabolic

## Description
Cardiolipin (CL) is an important component of the inner mitochondrial membrane where it constitutes about 20% of the total lipid composition. It is essential for the optimal function of numerous enzymes that are involved in mitochondrial energy metabolism (Wikipedia). Cardiolipin biosynthesis occurs mainly in the mitochondria, but there also exists an alternative synthesis route for CDP-diacylglycerol that takes place in the endoplasmic reticulum. This second route may supplement this pathway. All membrane-localized enzymes are coloured dark green in the image. First, dihydroxyacetone phosphate (or glycerone phosphate) from glycolysis is used by the cytosolic enzyme glycerol-3-phosphate dehydrogenase [NAD(+)] to synthesize sn-glycerol 3-phosphate. Second, the mitochondrial outer membrane enzyme glycerol-3-phosphate acyltransferase esterifies an acyl-group to the sn-1 position of sn-glycerol 3-phosphate to form 1-acyl-sn-glycerol 3-phosphate (lysophosphatidic acid or LPA). Third, the enzyme 1-acyl-sn-glycerol-3-phosphate acyltransferase converts LPA into phosphatidic acid (PA or 1,2-diacyl-sn-glycerol 3-phosphate) by esterifying an acyl-group to the sn-2 position of the glycerol backbone. PA is then transferred to the inner mitochondrial membrane to continue cardiolipin synthesis. Fourth, magnesium-dependent phosphatidate cytidylyltransferase catalyzes the conversion of PA into CDP-diacylglycerol. Fifth, CDP-diacylglycerol--glycerol-3-phosphate 3-phosphatidyltransferase synthesizes phosphatidylglycerophosphate (PGP). Sixth, phosphatidylglycerophosphatase and protein-tyrosine phosphatase dephosphorylates PGP to form phosphatidylglycerol (PG). Last, cardiolipin synthase catalyzes the synthesis of cardiolipin by transferring a phosphatidyl group from a second CDP-diacylglycerol to PG. It requires a divalent metal cation cofactor.

## References
PMID 16678169, PMID 21173190, PMID 22409430, PMID 16460752, PMID 24549054, PMID 7772607, PMID 14702039, PMID 17974005